Pathway: Vancomycin resistance - Halomonas sp. BDJS001
KEGG pathway habd01502
Organism: Halomonas sp. BDJS001 (Prokaryotes > Bacteria > other Gammaproteobacteria > Halomonas)
Genes are placed on KEGG's reference pathway by orthology. The organism may not use every step.
Class: Human Diseases > Drug resistance: antimicrobial

## Genes
- OM794_19620: M15 family metallopeptidase [K08641; EC 3.4.13.22]
- OM794_08455: D-alanine--D-alanine ligase [K01921; EC 6.3.2.4]
- alr (OM794_16200): (GenBank) alanine racemase [K01775; EC 5.1.1.1]
- mraY (OM794_08430): (GenBank) phospho-N-acetylmuramoyl-pentapeptide-transferase [K01000; EC 2.7.8.13]
- murG (OM794_08445): (GenBank) undecaprenyldiphospho-muramoylpentapeptide beta-N-acetylglucosaminyltransferase [K02563; EC 2.4.1.227]
